Oxidative phosphorylation in Achromobacter xylosoxidans NBRC 15126 = ATCC 27061
Subsystem of AGORA 1.03 Achromobacter xylosoxidans NBRC 15126 = ATCC 27061, a genome-scale metabolic model of Achromobacter xylosoxidans NBRC 15126 = ATCC 27061. It holds 3 reactions and 14 genes.

1. cytochrome-c oxidase (2 protons)
   2 Ferrocytochrome C + 2 H+ + 0.5 O2 → 2 Ferricytochrome c + H2O  (cytosol)
   Genes: g.208127.CDS.741 or (g.208127.CDS.4241 or g.208127.CDS.4516) or g.208127.CDS.800 or (g.208127.CDS.4377 or g.208127.CDS.4470) or (g.208127.CDS.4326 or g.208127.CDS.4502 or g.208127.CDS.4604) or (g.208127.CDS.4640 or g.208127.CDS.4721 or g.208127.CDS.4787) or g.208127.CDS.702

2. cytochrome-c oxidase (H+/e- = 2), EC 1.9.3.1
   2 Ferrocytochrome C [cytosol] + 6 H+ [cytosol] + 0.5 O2 [cytosol] → 2 Ferricytochrome c [cytosol] + H2O [cytosol] + 4 H+ [extracellular space]
   Genes: g.208127.CDS.702 and unknown gene and g.208127.CDS.800 and g.208127.CDS.741

3. Inorganic Diphosphatase, EC 3.6.1.1
   H2O + Diphosphate → H+ + 2 phosphate  (cytosol)
   Genes: g.208127.CDS.1383